# De Novo Triacylglycerol Biosynthesis TG(22:0/20:0/i-21:0) (SMP0036204, PW037106)

Organism: Homo sapiens
Category: Metabolic

## Summary
A triglyceride (TG, triacylglycerol, TAG, or triacylglyceride) is an ester derived from glycerol and three fatty acids. Triglycerides are the main constituents of body fat in humans and other animals, as well as vegetable fat. They are also present in the blood to enable the bidirectional transference of adipose fat and blood glucose from the liver, and are a major component of human skin oils. (Wikipedia) De novo biosynthesis of triglycerides is also known as the phosphatidic acid pathway, and it is mainly associated with the liver and adipose tissue. All membrane-localized enzymes are coloured dark green in the image. First, dihydroxyacetone phosphate (or glycerone phosphate) from glycolysis is used by the cytosolic enzyme glycerol-3-phosphate dehydrogenase [NAD(+)] to synthesize sn-glycerol 3-phosphate. Second, the mitochondrial outer membrane enzyme glycerol-3-phosphate acyltransferase esterifies an acyl-group to the sn-1 position of sn-glycerol 3-phosphate to form 1-acyl-sn-glycerol 3-phosphate (lysophosphatidic acid or LPA). The next three steps are localized to the endoplasmic reticulum membrane. The enzyme 1-acyl-sn-glycerol-3-phosphate acyltransferase converts LPA into phosphatidic acid (1,2-diacyl-sn-glycerol 3-phosphate) by esterifying an acyl-group to the sn-2 position of the glycerol backbone. Next, magnesium-dependent phosphatidate phosphatase catalyzes the conversion of phosphatidic acid into diacylglycerol. Last, the enzyme diacylglycerol O-acyltransferase synthesizes triacylglycerol from diacylglycerol and a fatty acyl-CoA.

## Reactions and transport
1. NADH + Dihydroxyacetone phosphate + Hydrogen Ion => NAD + Glycerol 3-phosphate; catalysed by Glycerol-3-phosphate dehydrogenase [NAD(+)], cytoplasmic (GPD1)
2. Docosanoyl-CoA + Glycerol 3-phosphate => Coenzyme A + LPA(22:0/0:0); catalysed by Glycerol-3-phosphate acyltransferase 1, mitochondrial (GPAM)
3. Eicosanoyl-CoA + LPA(22:0/0:0) => Coenzyme A + PA(22:0/20:0); catalysed by 1-acyl-sn-glycerol-3-phosphate acyltransferase alpha (AGPAT1)
4. Water + PA(22:0/20:0) => DG(22:0/20:0/0:0) + Phosphate; catalysed by Phosphatidate phosphatase LPIN1 (LPIN1)
5. DG(22:0/20:0/0:0) + Isoheneicosanoyl-CoA => Coenzyme A + TG(22:0/20:0/i-21:0); catalysed by Diacylglycerol O-acyltransferase 1 (DGAT1)

## Linked pathways
Glycolysis via Dihydroxyacetone phosphate

## Proteins
Glycerol-3-phosphate acyltransferase 1, mitochondrial (GPAM, Q9HCL2); Glycerol-3-phosphate dehydrogenase [NAD(+)], cytoplasmic (GPD1, P21695); 1-acyl-sn-glycerol-3-phosphate acyltransferase alpha (AGPAT1, Q99943); Diacylglycerol O-acyltransferase 1 (DGAT1, O75907); Phosphatidate phosphatase LPIN1 (LPIN1, Q14693)

## Metabolites
Coenzyme A; DG(22:0/20:0/0:0); Dihydroxyacetone phosphate; Docosanoyl-CoA; Eicosanoyl-CoA; Glycerol 3-phosphate; Hydrogen Ion; Isoheneicosanoyl-CoA; LPA(22:0/0:0); NAD; NADH; PA(22:0/20:0); Phosphate; TG(22:0/20:0/i-21:0); Water

## References
PMID 18238778, PMID 21873652, PMID 16214399, PMID 8944226, PMID 24549054, PMID 7772607, PMID 14702039, PMID 17974005